One subsystem of blankName (saracardoso/Metabolic_Models), a genome-scale metabolic model of Homo sapiens: 38 reactions and 31 genes.

1. MAR04122, EC 1.1.1.22
   H2O + 2 NAD+ + UDP-glucose -> 3 H+ + 2 NADH + UDP-glucuronate  (cytosol)
   Genes: UGDH
   Evidence: PMID 9737970, 9850599

2. MAR04837, EC 3.2.1.28
   H2O + trehalose -> 2 glucose  (extracellular)
   Genes: TREH or PGGHG
   Evidence: PMID 5125320, 8222277, 8773341, 9427547 Closed in the default model.

3. MAR09727, EC 2.4.1.11
   UDP-glucose -> H+ + UDP + glycogen  (cytosol)
   Genes: GYS1 or GYS2 or PPP1R3C or PPP1R3B

4. MAR08568, EC 3.2.1.1
   H2O + maltodecaose -> fructose + maltononaose  (cytosol)
   Genes: LYZL1 or AMY1B or AMY1C or AMY1A or AMY2B or AMY2A Closed in the default model.

5. MAR08570, EC 3.2.1.1
   2 H2O + maltononaose -> 2 fructose + maltoheptaose  (cytosol)
   Genes: LYZL1 or AMY1B or AMY1C or AMY1A or AMY2B or AMY2A Closed in the default model.

6. MAR08572, EC 3.2.1.1
   H2O + maltoheptaose -> fructose + maltohexaose  (cytosol)
   Genes: LYZL1 or AMY1B or AMY1C or AMY1A or AMY2B or AMY2A Closed in the default model.

7. MAR08574, EC 3.2.1.1
   H2O + maltohexaose -> fructose + maltopentaose  (cytosol)
   Genes: LYZL1 or AMY1B or AMY1C or AMY1A or AMY2B or AMY2A Closed in the default model.

8. MAR08576, EC 3.2.1.1
   H2O + maltopentaose -> fructose + maltotetraose  (cytosol)
   Genes: LYZL1 or AMY1B or AMY1C or AMY1A or AMY2B or AMY2A Closed in the default model.

9. MAR08578, EC 3.2.1.1
   H2O + maltotetraose -> fructose + maltotriose  (cytosol)
   Genes: LYZL1 or AMY1B or AMY1C or AMY1A or AMY2B or AMY2A

10. MAR08591, EC 3.2.1.20
   H2O + maltotriose -> glucose + maltose  (cytosol)
   Genes: GANC or MGAM

11. MAR08582, EC 3.2.1.1
   H2O + maltose -> 2 fructose  (cytosol)
   Genes: LYZL1 or AMY1B or AMY1C or AMY1A or AMY2B or AMY2A Closed in the default model.

12. MAR08587, EC 3.2.1.20
   H2O + maltose -> 2 glucose  (cytosol)
   Genes: GANC or MGAM Closed in the default model.

13. MAR08580, EC 3.2.1.1
   H2O + maltotriose -> fructose + maltose  (cytosol)
   Genes: LYZL1 or AMY1B or AMY1C or AMY1A or AMY2B or AMY2A Closed in the default model.

14. MAR08569, EC 3.2.1.1
   H2O + maltodecaose -> glucose + maltononaose  (extracellular)
   Genes: LYZL1 or AMY1B or AMY1C or AMY1A or AMY2B or AMY2A Closed in the default model.

15. MAR08571, EC 3.2.1.1
   2 H2O + maltononaose -> 2 glucose + maltoheptaose  (extracellular)
   Genes: LYZL1 or AMY1B or AMY1C or AMY1A or AMY2B or AMY2A Closed in the default model.

16. MAR08573, EC 3.2.1.1
   H2O + maltoheptaose -> glucose + maltohexaose  (extracellular)
   Genes: LYZL1 or AMY1B or AMY1C or AMY1A or AMY2B or AMY2A Closed in the default model.

17. MAR08575, EC 3.2.1.1
   H2O + maltohexaose -> glucose + maltopentaose  (extracellular)
   Genes: LYZL1 or AMY1B or AMY1C or AMY1A or AMY2B or AMY2A Closed in the default model.

18. MAR08577, EC 3.2.1.1
   H2O + maltopentaose -> glucose + maltotetraose  (extracellular)
   Genes: LYZL1 or AMY1B or AMY1C or AMY1A or AMY2B or AMY2A Closed in the default model.

19. MAR08579, EC 3.2.1.1
   H2O + maltotetraose -> glucose + maltotriose  (extracellular)
   Genes: LYZL1 or AMY1B or AMY1C or AMY1A or AMY2B or AMY2A Closed in the default model.

20. MAR08581, EC 3.2.1.1
   H2O + maltotriose -> glucose + maltose  (extracellular)
   Genes: LYZL1 or AMY1B or AMY1C or AMY1A or AMY2B or AMY2A Closed in the default model.

21. MAR03989, EC 3.2.1.20
   H2O + maltose -> 2 glucose  (extracellular)
   Genes: CAPN3 or GAA or GANC or MGAM
   Evidence: PMID 1885588, 2141837, 3128290, 6362728, 7358666 Closed in the default model.

22. MAR08592, EC 3.2.1.20
   H2O + maltotriose -> glucose + maltose  (lysosome)
   Genes: GAA Closed in the default model.

23. MAR08589, EC 3.2.1.20
   H2O + maltose -> 2 glucose  (lysosome)
   Genes: GAA Closed in the default model.

24. MAR08583, EC 3.2.1.3
   8 H2O + starch structure 1 -> 8 glucose + starch structure 2  (extracellular)
   Genes: MGAM Closed in the default model.

25. MAR08584, EC 3.2.1.10
   H2O + starch structure 2 -> glucose + maltose  (extracellular)
   Genes: SI Closed in the default model.

26. Alpha-Amylase, Extracellular (Glygn2 -> Glygn4), EC 3.2.1.1
   8 H2O + glycogenin G4G7 -> 8 glucose + Glycogen, Structure 4 (Glycogenin-1,6-{2[1,4-Glc], [1,4-Glc]})  (extracellular)
   Genes: (SLC7A9 and SLC3A1) or SLC3A2 or AMY1B or AMY1C or AMY1A or AMY2B or AMY2A Closed in the default model.

27. Oligo-1, 6-Glucosidase (Glygn4 -> Glygn5), Extracellular, EC 3.2.1.10
   H2O + Glycogen, Structure 4 (Glycogenin-1,6-{2[1,4-Glc], [1,4-Glc]}) -> glucose + Glycogen, Structure 5 (Glycogenin-2[1,4-Glc])  (extracellular)
   Genes: SI Closed in the default model.

28. Alpha, Alpha-Trehalase, EC 3.2.1.28
   H2O + trehalose -> 2 glucose  (cytosol)
   Genes: TREH or PGGHG Closed in the default model.

29. UDPglucose Pyrophosphohydrolase, EC 3.6.1.45
   H2O + UDP-glucose -> 2 H+ + UMP + glucose-1-phosphate  (extracellular)
   Genes: ENPP3 or ENPP1
   Evidence: PMID 11579996, 11946484, 12429023, 12846830, 1315502, 2822037, 2848456, 3001038, 4403504, 7532398, 7860751, 8001561

30. MAR05395, EC 2.4.1.186
   glycogenin + 8 UDP-glucose -> glycogenin G8 + 8 H+ + 8 UDP  (cytosol)
   Genes: GYG2 or GYG1
   Evidence: PMID 12133002, 4475632, 5810070 Closed in the default model.

31. MAR05396, EC 2.4.1.11
   glycogenin G8 + 3 UDP-glucose -> glycogenin G11 + 3 H+ + 3 UDP  (cytosol)
   Genes: GYG2 or GYS1 or GYS2 or GYG1
   Evidence: PMID 12133002, 4475632, 5810070 Closed in the default model.

32. MAR05397, EC 2.4.1.18
   glycogenin G11 -> glycogenin G4G7  (cytosol)
   Genes: GBE1
   Evidence: PMID 12133002, 4475632, 5810070 Closed in the default model.

33. MAR05398, EC 2.4.1.1
   glycogenin G4G7 + 3 Pi -> 3 glucose-1-phosphate + glycogenin G4G4  (cytosol)
   Genes: PYGM or PYGL or PYGB
   Evidence: PMID 12133002, 4475632, 5810070 Closed in the default model.

34. MAR08585, EC 2.7.1.106
   1,3-bisphospho-D-glycerate + glucose-1-phosphate -> 3-phospho-D-glycerate + glucose-1,6-bisphosphate  (cytosol)
   Genes: PGM2L1

35. MAR05399, EC 2.4.1.25
   glycogenin G4G4 -> glycogenin G7G1  (cytosol)
   Genes: AGL
   Evidence: PMID 12133002, 4475632, 5810070 Closed in the default model.

36. MAR05400, EC 3.2.1.33
   glycogenin G7G1 + H2O -> glucose + glycogenin G7  (cytosol)
   Genes: AGL
   Evidence: PMID 12133002, 4475632, 5810070 Closed in the default model.

37. MAR05401, EC 2.4.1.1
   glycogenin G7 + 7 Pi -> 7 glucose-1-phosphate + glycogenin  (cytosol)
   Genes: PYGM or PYGL or PYGB
   Evidence: PMID 12133002, 4475632, 5810070 Closed in the default model.

38. Glycogen Debranching Enzyme, EC 3.2.1.33
   glycogenin G4G4 + H2O -> glucose + glycogenin G7  (cytosol)
   Genes: AGL
   Evidence: PMID 1374391 Closed in the default model.

Subsystem: Starch and sucrose metabolism